One subsystem of 2702.108 (emmamglass/bacterialvaginosis_interactions), a genome-scale metabolic model of Gardnerella vaginalis: 3 reactions and 3 genes.
The model file names no subsystems; reactions are grouped by the subsystem or pathway that their identifiers have in BiGG, VMH, KEGG or MetaCyc, so a group may be only a fragment of its pathway.
Gene identifiers with a prefix, such as gva:HMPREF0424_0114, appear to be sequence matches in KEGG and can belong to other species.

1. Fructose-Bisphosphate Aldolase, Putative, EC 4.1.2.13
   Glyceraldehyde3-phosphate + Glycerone-phosphate <-> D-fructose-1,6-bisphosphate  (cytosol)
   Genes: gva:HMPREF0424_0114

2. carbon-monoxide,water:ferredoxin oxidoreductase, EC 1.2.7.4
   Reducedferredoxin + CO2 + 3 H+ <-> CO + Oxidizedferredoxin + H2O  (cytosol)
   Genes: cthm:CFE_0172

3. 5,10-methylenetetrahydromethanopterin:glycine hydroxymethyltransferase, EC 2.1.2.-, 2.1.2.1
   H4MPT + L-Serine <-> 5,10-Methylenetetrahydromethanopterin + H2O + Glycine  (cytosol)
   Genes: emt:CPZ25_004365

Subsystem: Methane metabolism